Valine, leucine, and isoleucine metabolism in Escherichia coli KTE9
Subsystem of AGORA2 Escherichia coli KTE9, a genome-scale metabolic model of Escherichia coli KTE9, version 2.01. It holds 33 reactions and 38 genes.

1. acyl-CoA dehydrogenase (Isobutiryl-CoA), EC 1.3.8.1
   2 isobutyryl-CoA(4-) + O2 → 2 2-Methylprop-2-enoyl-CoA + 2 Water  (cytosol)
   Genes: WCK_RS18260
   MetaNetX MNXR428

2. (2S)-alpha-Leucine 2,3-aminomutase
   L-leucine ⇌ (3R)-beta-Leucine  (cytosol)
   Genes: WCK_RS07855

3. dihydroxy-acid dehydratase (2,3-dihydroxy-3-methylbutanoate), EC 4.2.1.9
   (R)-2,3-Dihydroxy-3-methylbutanoate → 3-methyl-2-oxobutanoate + Water  (cytosol)
   Genes: 1169329.3.8.peg
   MetaNetX MNXR68691

4. 3-methyl-2-oxobutanoate synthase, EC 2.3.3.13, 4.1.3.12
   3-Carboxy-3-hydroxy-4-methylpentanoate + Coenzyme A + proton ⇌ 3-methyl-2-oxobutanoate + Acetyl-CoA + Water  (cytosol)
   Genes: 1169329.3.721.peg
   MetaNetX MNXR3135

5. Valine Transaminase, EC 2.6.1.42, 2.6.1.6
   2-Oxoglutarate + L-valine ⇌ 3-methyl-2-oxobutanoate + L-glutamate  (cytosol)
   Genes: 1169329.3.7_18.peg
   KEGG R01214; MetaNetX MNXR96230

6. Valine-pyruvate aminotransferase, reversible, EC 2.6.1.66
   Pyruvate + L-valine ⇌ 3-methyl-2-oxobutanoate + L-alanine  (cytosol)
   Genes: 1169329.3.4457.peg
   MetaNetX MNXR5342

7. Isoleucine Transaminase, EC 2.6.1.42
   2-Oxoglutarate + L-isoleucine ⇌ 3-methyl-2-oxopentanoate + L-glutamate  (cytosol)
   Genes: 1169329.3.7_18.peg
   Rhea 24804; KEGG R02199; MetaNetX MNXR96228

8. 2-oxoisovalerate dehydrogenase (acylating; 3-methyl-2-oxopentanoate), EC 1.2.1.25
   3-methyl-2-oxopentanoate + Coenzyme A + Nicotinamide adenine dinucleotide → 2-methylbutanoyl-CoA(4-) + Carbon dioxide + Nicotinamide adenine dinucleotide - reduced  (cytosol)
   MetaNetX MNXR79602

9. (S)-2-methylbutanoyl-CoA:oxygen 2,3-oxidoreductase, EC 1.3.8.1
   2 2-methylbutanoyl-CoA(4-) + O2 → 2 2-methylcrotonoyl-CoA(4-) + 2 Water  (cytosol)
   Genes: WCK_RS18260
   MetaNetX MNXR79601

10. Leucine Transaminase, EC 2.6.1.42, 2.6.1.6, 2.6.1.67
   2-Oxoglutarate + L-leucine ⇌ 4-methyl-2-oxopentanoate + L-glutamate  (cytosol)
   Genes: 1169329.3.7_18.peg
   Rhea 18324; KEGG R01090; MetaNetX MNXR96229

11. 2-oxoisovalerate dehydrogenase (acylating; 4-methyl-2-oxopentaoate), EC 1.2.1.25
   4-methyl-2-oxopentanoate + Coenzyme A + Nicotinamide adenine dinucleotide ⇌ Carbon dioxide + Isovaleryl-CoA + Nicotinamide adenine dinucleotide - reduced  (cytosol)
   MetaNetX MNXR3955

12. 3 hydroxyisobutyrate dehydrogenase, EC 1.1.1.31
   3-hydroxy-2-methylpropanoate + Nicotinamide adenine dinucleotide → 2-methyl-3-oxopropanoate + proton + Nicotinamide adenine dinucleotide - reduced  (cytosol)
   Genes: WCK_RS22150 or WCK_RS07500
   MetaNetX MNXR2960

13. (2R,3S)-3-methylmalate:NAD+ oxidoreductase
   D-erythro-3-Methylmalate + Nicotinamide adenine dinucleotide → 2-Oxobutanoate + Carbon dioxide + Nicotinamide adenine dinucleotide - reduced  (cytosol)
   Genes: 1169329.3.720.peg

14. (S)-2-Aceto-2-hydroxybutanoate pyruvate-lyase (carboxylating), EC 2.2.1.6
   2-Oxobutanoate + Hydroxy ethyl Thiamin diphosphate ⇌ (S)-2-Aceto-2-hydroxybutanoate + Thiamine diphosphate  (cytosol)
   Genes: 1169329.3.4577_7.peg or 1169329.3.4578_6.peg or 1169329.3.5_6.peg or 1169329.3.6_7.peg or 1169329.3.725_6.peg or 1169329.3.726_7.peg
   MetaNetX MNXR79679

15. (S)-2-Aceto-2-hydroxybutanoate isomerase, EC 1.1.1.86, 5.4.99.3
   (S)-2-Aceto-2-hydroxybutanoate ⇌ (R)-3-Hydroxy-3-methyl-2-oxopentanoate  (cytosol)
   Genes: (WCK_RS22505 or WP_000024951.1) or (WCK_RS22505 or WP_000024951.1)
   MetaNetX MNXR76597

16. (R)-2,3-Dihydroxy-3-methylpentanoate:NADP+ oxidoreductase, EC 1.1.1.86
   (R)-2,3-Dihydroxy-3-methylpentanoate + Nicotinamide adenine dinucleotide phosphate ⇌ (R)-3-Hydroxy-3-methyl-2-oxopentanoate + proton + Nicotinamide adenine dinucleotide phosphate - reduced  (cytosol)
   Genes: (WP_000024951.1 or WCK_RS22505) or (WCK_RS22505 or WP_000024951.1)
   MetaNetX MNXR83171

17. ketol-acid reductoisomerase (2-Acetolactate), EC 1.1.1.86
   (S)-2-Aceto-2-hydroxybutanoate + proton + Nicotinamide adenine dinucleotide phosphate - reduced ⇌ (R)-2,3-Dihydroxy-3-methylpentanoate + Nicotinamide adenine dinucleotide phosphate  (cytosol)
   Genes: 1169329.3.11.peg

18. Dihydroxy-acid dehydratase (2,3-dihydroxy-3-methylpentanoate), EC 4.2.1.9
   (R)-2,3-Dihydroxy-3-methylpentanoate → 3-methyl-2-oxopentanoate + Water  (cytosol)
   Genes: 1169329.3.8.peg
   MetaNetX MNXR79704

19. pyruvatethiamin diphosphate acetaldehydetransferase, EC 2.2.1.6
   proton + Pyruvate + Thiamine diphosphate → Carbon dioxide + Hydroxy ethyl Thiamin diphosphate  (cytosol)
   Genes: ((WCK_RS22535 or WCK_RS19045 or WCK_RS00635) and (WCK_RS19040 or WP_001252744.1 or WCK_RS22530 or WCK_RS00640)) or (WP_000003820.1 or WCK_RS18875) or WP_000751627.1
   MetaNetX MNXR73600

20. 2-Acetolactate pyruvate-lyase (carboxylating), EC 2.2.1.6
   (S)-2-Acetolactate + Thiamine diphosphate ⇌ Hydroxy ethyl Thiamin diphosphate + Pyruvate  (cytosol)
   Genes: 1169329.3.4577_7.peg or 1169329.3.4578_6.peg or 1169329.3.5_6.peg or 1169329.3.6_7.peg or 1169329.3.725_6.peg or 1169329.3.726_7.peg
   MetaNetX MNXR70454

21. acetolactate synthase, EC 2.2.1.6
   proton + 2 Pyruvate → (S)-2-Acetolactate + Carbon dioxide  (cytosol)
   Genes: WP_000751627.1
   MetaNetX MNXR68259

22. (S)-2-Acetolactate isomerase, EC 5.4.99.3, 1.1.1.86
   (S)-2-Acetolactate ⇌ 2-Oxo-3-hydroxyisovalerate  (cytosol)
   Genes: 1169329.3.11.peg
   MetaNetX MNXR74397

23. ketol-acid reductoisomerase (2,3-dihydroxy-3-methylbutanoate), EC 1.1.1.86
   (R)-2,3-Dihydroxy-3-methylbutanoate + Nicotinamide adenine dinucleotide phosphate ⇌ 2-Oxo-3-hydroxyisovalerate + proton + Nicotinamide adenine dinucleotide phosphate - reduced  (cytosol)
   Genes: 1169329.3.11.peg
   MetaNetX MNXR74267

24. ketol-acid reductoisomerase (2,3-dihydroxy-3-methylbutanoate), EC 1.1.1.86
   (R)-2,3-Dihydroxy-3-methylbutanoate + Nicotinamide adenine dinucleotide phosphate ⇌ (S)-2-Acetolactate + proton + Nicotinamide adenine dinucleotide phosphate - reduced  (cytosol)
   Genes: 1169329.3.11.peg
   MetaNetX MNXR69294

25. Lipoamide synthase, EC 1.2.4.1
   S-Acetyldihydrolipoamide + Thiamine diphosphate → Hydroxy ethyl Thiamin diphosphate + lipoamide  (cytosol)
   Genes: WCK_RS18875 or WP_000003820.1
   MetaNetX MNXR79609

26. 3-isopropylmalate dehydrogenase (EC 1.1.1.85)
   3-Carboxy-2-hydroxy-4-methylpentanoate + Nicotinamide adenine dinucleotide ⇌ 3-Carboxy-4-methyl-2-oxopentanoate + proton + Nicotinamide adenine dinucleotide - reduced  (cytosol)
   Genes: 1169329.3.720.peg
   MetaNetX MNXR3132

27. 2-Oxo-4-methyl-3-carboxypentanoate decarboxylation, EC 1.1.1.85
   3-Carboxy-4-methyl-2-oxopentanoate + proton → 4-methyl-2-oxopentanoate + Carbon dioxide  (cytosol)
   MetaNetX MNXR3962

28. 3-isopropylmalate dehydratase, EC 4.2.1.33
   3-Carboxy-2-hydroxy-4-methylpentanoate ⇌ 2-Isopropylmaleate + Water  (cytosol)
   Genes: 1169329.3.718_16.peg or 1169329.3.719_15.peg
   MetaNetX MNXR3134

29. 2-isopropylmalate hydratase, EC 4.2.1.33
   2-Isopropylmaleate + Water ⇌ 3-Carboxy-3-hydroxy-4-methylpentanoate  (cytosol)
   Genes: 1169329.3.718_16.peg or 1169329.3.719_15.peg
   MetaNetX MNXR3133

30. 2-Methylacetyl-CoA thiolase, EC 2.3.1.16
   2-methylacetoacetyl-CoA(4-) + Coenzyme A → Acetyl-CoA + Propanoyl-CoA  (cytosol)
   Genes: WCK_RS07495 or WCK_RS08070 or WP_001578723.1 or WP_000438699.1 or WCK_RS22155
   MetaNetX MNXR342

31. Methylmalonyl Coenzyme A Decarboxylase, EC 4.1.1.9
   proton + (S)-methylmalonyl-CoA(5-) → Carbon dioxide + Propanoyl-CoA  (cytosol)
   Genes: WCK_RS04610 or WP_000122074.1
   MetaNetX MNXR74464

32. (2R,3S)-2-methylmalyl-CoA hydro-lyase (2-methylfumaryl-CoA-forming)
   L-erythro-3-Methylmalyl-CoA ⇌ Water + proton + Mesaconyl-CoA  (cytosol)
   Genes: WCK_RS22150 or WCK_RS07500

33. methylmalonate-semialdehyde dehydrogenase (propanol), EC 1.2.1.27
   Coenzyme A + Nicotinamide adenine dinucleotide + Propanal → proton + Nicotinamide adenine dinucleotide - reduced + Propanoyl-CoA  (cytosol)
   Genes: WCK_RS09175
   MetaNetX MNXR3606